One subsystem of BPE_RA4 (Devlin-Moyer/macaw), a genome-scale metabolic model of an organism or community that the file does not name: 5 reactions and 3 genes.

reaction | equation | compartment | EC | gene rule | PMID
S-adenosyl-L-methionine:6-mercaptopurin S-methyltransferase | S-Adenosyl-L-methionine + 6-Mercaptopurine → S-Adenosyl-L-homocysteine + 6-Methylmercaptopurine | system | 2.1.1.67 | BP0873 | -
S-adenosyl-L-methionine:6-thioinosine 5'-monophosphate S-methyltransferase | S-Adenosyl-L-methionine + 6-Thioinosine-5'-monophosphate → S-Adenosyl-L-homocysteine + 6-Methylthiopurine 5'-monophosphate ribonucleotide | system | 2.1.1.67 | BP0873 | -
6-thioinosine 5'-monophosphate:NAD+ oxidoreductase | H2O + NAD+ + 6-Thioinosine-5'-monophosphate → NADH + H+ + 6-Thioxanthine 5'-monophosphate | system | 1.1.1.205 | BP2625 | -
6-thioxanthine 5'-monophosphate:L-glutamine amido-ligase (AMP-forming) | H2O + ATP + L-Glutamine + 6-Thioxanthine 5'-monophosphate → Diphosphate + AMP + L-Glutamate + 6-Thioguanosine monophosphate | system | 6.3.5.2 | BP2624 | -
S-adenosyl-L-methionine:6-thioguanosine monophosphate S-methyltransferase | S-Adenosyl-L-methionine + 6-Thioguanosine monophosphate → S-Adenosyl-L-homocysteine + 6-Methylthioguanosine monophosphate | system | 2.1.1.67 | BP0873 | -

Genes: BP0873, BP2625, BP2624

Subsystem: Drug metabolism - other enzymes